Glyoxylate and dicarboxylate metabolism in an organism or community that the file does not name
Subsystem of 2015_03_02_model (marichards/methanococcus), a genome-scale metabolic model of an organism or community that the file does not name. It holds 3 reactions and 2 genes.
The model file names no subsystems; reactions are grouped by the subsystem or pathway that their identifiers have in BiGG, VMH, KEGG or MetaCyc, so a group may be only a fragment of its pathway.

- Tartrate -> H2O + Oxaloacetate in the cytosol. R-Tartrate hydro-lyase (EC 4.2.1.32, 4.2.1.81), encoded by mmp1548 or mmp0130.
- H2O + NAD + Glycolaldehyde -> 2 H + NADH + Glycolate in the cytosol. glycolaldehyde:NAD+ oxidoreductase (EC 1.2.1.21), no gene assigned.
- NAD + Glycolate <-> H + NADH + Glyoxalate in the cytosol. Glycolate:NAD+ oxidoreductase (EC 1.1.1.26, 1.1.1.29), no gene assigned.